AGORA2 Enterococcus faecalis SF370: Ubiquinone and other terpenoid-quinone biosynthesis
Organism: Enterococcus faecalis SF370
24 reactions and 11 genes.

- chorismate -> 4-hydroxybenzoate + Pyruvate in the cytosol. Chorismate pyruvate lyase (EC 4.1.3.40), no gene assigned.
- 4-hydroxybenzoate + all-trans-Octaprenyl diphosphate -> 3-Octaprenyl-4-hydroxybenzoate + Diphosphate in the cytosol. Hydroxybenzoate octaprenyltransferase (EC 2.5.1.39), no gene assigned.
- 3-Octaprenyl-4-hydroxybenzoate + H+ -> 2-Octaprenylphenol + CO2 in the cytosol. Octaprenyl-hydroxybenzoate decarboxylase (EC 4.1.1.-), no gene assigned.
- 2-Octaprenylphenol + 2 ATP + 3 H2O + NAD+ -> 2-Octaprenyl-6-hydroxyphenol + 2 ADP + 3 H+ + NADH + 2 phosphate in the cytosol. 2-Octaprenylphenol hydroxylase (anaerobic), no gene assigned.
- 2-Octaprenyl-6-hydroxyphenol + S-Adenosyl-L-methionine -> 2-Octaprenyl-6-methoxyphenol + S-Adenosyl-L-homocysteine + H+ in the cytosol. 2-octaprenyl-6-hydroxyphenol methylase (EC 2.1.1.222, 2.1.1.64), no gene assigned.
- 2-Octaprenyl-6-methoxyphenol + 2 ATP + 3 H2O + NAD+ -> 2-Octaprenyl-6-methoxy-1,4-benzoquinol + 2 ADP + 3 H+ + NADH + 2 phosphate in the cytosol. 2-octaprenyl-6-methoxyphenol hydroxylase (anaerobic) (EC 1.14.13.-), no gene assigned.
- 2-Octaprenyl-6-methoxy-1,4-benzoquinol + S-Adenosyl-L-methionine -> 2-Octaprenyl-3-methyl-6-methoxy- 1,4-benzoquinol + S-Adenosyl-L-homocysteine + H+ in the cytosol. 2-Octaprenyl-6-methoxy-benzoquinol methylase (EC 2.1.1.201), no gene assigned.
- 2-Octaprenyl-3-methyl-6-methoxy- 1,4-benzoquinol + 2 ATP + 3 H2O + NAD+ -> 2-Octaprenyl-3-methyl-5-hydroxy-6-methoxy-1,4-benzoquinol + 2 ADP + 3 H+ + NADH + 2 phosphate in the cytosol. 2-Octaprenyl-3-methyl-6-methoxy-1,4-benzoquinol hydroxylase (anaerobic) (EC 1.14.13.-), no gene assigned.
- 2-Octaprenyl-3-methyl-5-hydroxy-6-methoxy-1,4-benzoquinol + S-Adenosyl-L-methionine -> S-Adenosyl-L-homocysteine + H+ + Ubiquinol-8 in the cytosol. 3-Dimethylubiquinonol 3-methyltransferase (EC 2.1.1.64), no gene assigned.
- S-Adenosyl-L-homocysteine + Menaquinol 7 + NADP+ -> 2-Demethylmenaquinone 7 + S-Adenosyl-L-methionine + NADPH in the cytosol. S-adenosylmethione,2-demthylmenaquinone methyltransferase (menaquinone 7), no gene assigned.
- 2-Demethylmenaquinone 7 + CO2 + NADH + Diphosphate -> 1,4-Dihydroxy-2-naphthoate + all-trans-Heptaprenyl diphosphate + NAD+ in the cytosol. 1,4-dihydroxy-2-naphthoate polyprenyltransferase (EC 2.5.1.74), no gene assigned.
- 1,4-Dihydroxy-2-naphthoate + all-trans-Octaprenyl diphosphate -> 2-Demethylmenaquinone 8 + CO2 + H+ + Diphosphate in the cytosol. 1,4-dihydroxy-2-naphthoate octaprenyltransferase, encoded by 1158655.3.2007.peg or 1158655.3.2997.peg.
- 2-Demethylmenaquinone 8 + S-Adenosyl-L-methionine <-> S-Adenosyl-L-homocysteine + H+ + Menaquinone 8 in the cytosol. S-adenosylmethione:2-demthylmenaquinone methyltransferase (menaquinone 8), no gene assigned.
- 1,4-Dihydroxy-2-naphthoate + H+ + all-trans-Octaprenyl diphosphate -> 2-Demethylmenaquinol 8 + CO2 + Diphosphate in the cytosol. 1,4-dihydroxy-2-naphthoate octaprenyltransferase (EC 2.5.1.74), no gene assigned.
- 2-Demethylmenaquinol 8 + S-Adenosyl-L-methionine -> S-Adenosyl-L-homocysteine + H+ + Menaquinol 8 in the cytosol. S-adenosylmethione:2-demthylmenaquinole methyltransferase (menaquinone 8) (EC 2.1.1.163), no gene assigned.
- 2-Oxoglutarate + H+ + Isochorismate <-> 2-Succinyl-6-hydroxy-2,4-cyclohexadiene-1-carboxylate + CO2 + Pyruvate in the cytosol. 2 succinyl 6 hydroxy 2 4 cyclohexadiene 1 carboxylate synthase (EC 4.2.99.20, 2.2.1.9), no gene assigned.
- 2-Succinyl-6-hydroxy-2,4-cyclohexadiene-1-carboxylate -> H2O + o-Succinylbenzoate in the cytosol. O-succinylbenzoate-CoA synthase (EC 4.2.1.-), encoded by 1158655.3.468.peg or 1158655.3.865.peg.
- ATP + CoA + o-Succinylbenzoate -> AMP + Diphosphate + O-Succinylbenzoyl-CoA in the cytosol. o-succinylbenzoate-CoA ligase (EC 6.2.1.26), encoded by 1158655.3.464.peg.
- H+ + O-Succinylbenzoyl-CoA -> 1,4-Dihydroxy-2-naphthoyl-CoA + H2O in the cytosol. 1,4-dihydroxy-2-naphthoyl-CoA synthase, encoded by UM3_RS06470.
- 1,4-Dihydroxy-2-naphthoyl-CoA + H2O -> CoA + 1,4-Dihydroxy-2-naphthoate + H+ in the cytosol. 1,4-dihydroxy-2-naphthoyl-CoA hydrolase, encoded by 1158655.3.462.peg.
- O-Succinylbenzoyl-CoA -> CoA + 1,4-Dihydroxy-2-naphthoate in the cytosol. naphthoate synthase (EC 4.1.3.36), encoded by 1158655.3.463.peg.
- chorismate <-> Isochorismate in the cytosol. isochorismate synthase (EC 5.4.99.6), encoded by 1158655.3.465.peg.
- 2-Oxoglutarate + H+ + Isochorismate -> 2-Succinyl-5-enolpyruvyl-6-hydroxy-3-cyclohexene-1-carboxylate + CO2 in the cytosol. 2-succinyl-5-enolpyruvyl-6-hydroxy-3-cyclohexene-1-carboxylic-acid synthase (EC 2.2.1.9), encoded by 1158655.3.466.peg.
- 2-Succinyl-5-enolpyruvyl-6-hydroxy-3-cyclohexene-1-carboxylate -> 2-Succinyl-6-hydroxy-2,4-cyclohexadiene-1-carboxylate + Pyruvate in the cytosol. 2-succinyl-6-hydroxy-2,4-cyclohexadiene-1-carboxylate synthase (EC 4.2.99.20), encoded by 1158655.3.467.peg.

Genes: 1158655.3.2007.peg, 1158655.3.2997.peg, UM3_RS06470, 1158655.3.465.peg, 1158655.3.462.peg, 1158655.3.463.peg, 1158655.3.466.peg, 1158655.3.467.peg, 1158655.3.464.peg, 1158655.3.468.peg, 1158655.3.865.peg